# Cardiolipin Biosynthesis CL(10:0/10:0/22:1(11Z)/24:1(9Z)) (PW003676)

Organism: Saccharomyces cerevisiae S288C
Source: YMDB

## Reactions of these enzymes among the pathway's metabolites
1. PA(10:0/10:0) + Hydrogen Ion + Cytidine triphosphate => Pyrophosphate + CDP-DG(10:0/10:0); enzyme: Phosphatidate cytidylyltransferase (CDS1), Phosphatidate cytidylyltransferase, mitochondrial (TAM41)
2. CDP-DG(10:0/10:0) + Glycerol 3-phosphate => PGP(10:0/10:0) + hydron + Cytidine monophosphate; enzyme: CDP-diacylglycerol--glycerol-3-phosphate 3-phosphatidyltransferase (PGS1)
3. PGP(10:0/10:0) + water => phosphate + PG(10:0/10:0); enzyme: Phosphatidylglycerophosphatase GEP4, mitochondrial (GEP4)
4. PG(10:0/10:0) + CDP-DG(16:0/16:0) => Cytidine monophosphate + Hydrogen Ion + CL(10:0/10:0/22:1(11Z)/24:1(9Z)); enzyme: Cardiolipin synthase (CRD1)
5. CL(10:0/10:0/22:1(11Z)/24:1(9Z)) => 1-MLCL(0:0/16:0/16:0/16:0); enzyme: Cld1p (N1P9W4)
6. 2-MLCL(16:0/16:0/16:0/0:0) => CL(10:0/10:0/22:1(11Z)/24:1(9Z)); enzyme: Taz1p (N1NWI7)

## Proteins
Probable 1-acyl-sn-glycerol-3-phosphate acyltransferase (SLC1, YDL052C, P33333); Glycerol-3-phosphate O-acyltransferase 1 (GPT1, YBL011W, P32784); Glycerol-3-phosphate O-acyltransferase 2 (GPT2, YKR067W, P36148); Lysophospholipid acyltransferase (ALE1, YOR175C, Q08548); CDP-diacylglycerol--glycerol-3-phosphate 3-phosphatidyltransferase (PGS1, YCL004W, P25578); Phosphatidate cytidylyltransferase (CDS1, YBR029C, P38221); Cardiolipin synthase (CRD1, YDL142C, Q07560); Lipase 5 (TGL5, YOR081C, Q12043); Lipase 4 (TGL4, YKR089C, P36165); Phosphatidylglycerophosphatase GEP4, mitochondrial (GEP4, YHR100C, P38812); Taz1p (N1NWI7); Cld1p (N1P9W4); Mitochondrial distribution and morphology protein 35 (MDM35, YKL053C-A, O60200); Mitochondrial distribution and morphology protein 10 (MDM10, YAL010C, P18409); Maintenance of mitochondrial morphology protein 1 (MMM1, YLL006W, P41800); Mitochondrial distribution and morphology protein 34 (MDM34, YGL219C, P53083); Phosphatidate cytidylyltransferase, mitochondrial (TAM41, YGR046W, P53230); Protein UPS1, mitochondrial (UPS1, YLR193C, Q05776); Lysophosphatidic acid:oleoyl-CoA acyltransferase 1 (LOA1, YPR139C, Q06508); Mitochondrial distribution and morphology protein 12 (MDM12, YOL009C, Q92328)

## Metabolites
Coenzyme A; Glycerol 3-phosphate; Pyrophosphate; LPA(16:0/0:0); Cytidine triphosphate; Palmityl-CoA; Dihydroxyacetone phosphate; Cytidine monophosphate; NADPH; NADP; hexadec-2-enoyl-CoA; palmitoyl-CoA; hydron; water; phosphate; PA(16:0/16:1(9Z)); CL(10:0/10:0/22:1(11Z)/24:1(9Z)); 1-MLCL(0:0/16:0/16:0/16:0); 2-MLCL(16:0/16:0/16:0/0:0); CDP-DG(10:0/10:0); CDP-DG(16:0/16:0); PA(10:0/10:0); Glycerone phosphate; PG(10:0/10:0); PGP(10:0/10:0)